# Biosynthesis of secondary metabolites - Corynebacterium ramonii FRC0011 (part 2 of 2)
KEGG pathway cus01110
Organism: Corynebacterium ramonii FRC0011 (Prokaryotes > Bacteria > Actinomycetota > Corynebacterium)
The steps and any description are KEGG's general ones. This genome's genes are matched to them by orthology.

[Further reactions]
- Acetyl-CoA <=> Malonyl-CoA. ATP + Acetyl-CoA + HCO3- <=> ADP + Orthophosphate + Malonyl-CoA (R00742, EC 6.4.1.2). Catalysed by acetyl-CoA/propionyl-CoA/long-chain acyl-CoA carboxylase, biotin carboxylase, biotin carboxyl carrier protein: accBC (CulFRC11_0528).
- Acetaldehyde <=> Acetate. Acetaldehyde + NADP+ + H2O <=> Acetate + NADPH + H+ (R00711, EC 1.2.1.-). Catalysed by aldehyde dehydrogenase: aldH (CulFRC11_1990).
- Phosphoenolpyruvate + Glycerone <=> Pyruvate + Glycerone phosphate (R01012, EC 2.7.1.121). Catalysed by phosphoenolpyruvate---glycerone phosphotransferase subunit DhaK: dhaK (CulFRC11_1143).
- Pyruvate <=> Phosphoenolpyruvate. ATP + Pyruvate <=> ADP + Phosphoenolpyruvate (R00200, EC 2.7.1.40). Catalysed by pyruvate kinase: pyk (CulFRC11_1439).
- Pyruvate <=> Acetyl-CoA. Pyruvate + CoA + NAD+ <=> Acetyl-CoA + CO2 + NADH + H+ (R00209, EC 1.2.1.104). Catalysed by pyruvate dehydrogenase E1 component: aceE (CulFRC11_1573); dihydrolipoyl dehydrogenase: lpd; pyruvate dehydrogenase E2 component (dihydrolipoyllysine-residue acetyltransferase): aceF (CulFRC11_1528).
- Oxaloacetate <=> Phosphoenolpyruvate. GTP + Oxaloacetate <=> GDP + Phosphoenolpyruvate + CO2 (R00431, EC 4.1.1.32). Catalysed by phosphoenolpyruvate carboxykinase (GTP): pckG (CulFRC11_2047).
- Oxaloacetate <=> Phosphoenolpyruvate. ITP + Oxaloacetate <=> IDP + Phosphoenolpyruvate + CO2 (R00726, EC 4.1.1.32). Catalysed by phosphoenolpyruvate carboxykinase (GTP): pckG.
- L-Tyrosine <=> 3-(4-Hydroxyphenyl)pyruvate. L-Tyrosine + 2-Oxoglutarate <=> 3-(4-Hydroxyphenyl)pyruvate + L-Glutamate (R00734, EC 2.6.1.9). Catalysed by histidinol-phosphate aminotransferase: pat, hisC, cobC.
- Isopentenyl diphosphate + Geranyl diphosphate <=> 2-cis,6-trans-Farnesyl diphosphate. Geranyl diphosphate + Isopentenyl diphosphate <=> 2-cis,6-trans-Farnesyl diphosphate + Diphosphate (R08528, EC 2.5.1.68). Catalysed by short-chain Z-isoprenyl diphosphate synthase: uppS1 (CulFRC11_0776).
- Dimethylallyl diphosphate <=> tRNA containing 6-isopentenyladenosine. Dimethylallyl diphosphate + tRNA adenine <=> Diphosphate + tRNA containing 6-isopentenyladenosine (R01122, EC 2.5.1.75). Catalysed by tRNA dimethylallyltransferase: miaA (CulFRC11_1327).
- Dimethylallyl diphosphate <=> 1-Hydroxy-2-methyl-2-butenyl 4-diphosphate. Dimethylallyl diphosphate + 2 Oxidized ferredoxin + H2O <=> 1-Hydroxy-2-methyl-2-butenyl 4-diphosphate + 2 Reduced ferredoxin + 2 H+ (R08210, EC 1.17.7.4). Catalysed by 4-hydroxy-3-methylbut-2-en-1-yl diphosphate reductase: ispH.
- 2,3-Dihydroxybenzoate <=> Enterochelin. 6 ATP + 3 2,3-Dihydroxybenzoate + 3 L-Serine <=> Enterochelin + 6 AMP + 6 Diphosphate (R07644, EC 6.3.2.14). Catalysed by enterobactin synthetase component D / holo-[acyl-carrier protein] synthase: entD (CulFRC11_1356).
- (S)-2-Acetolactate <=> (R)-Acetoin. (S)-2-Acetolactate <=> (R)-Acetoin + CO2 (R02948, EC 4.1.1.5). Catalysed by acetolactate decarboxylase: alsD (CulFRC11_0840).
- L-Valine <=> 3-Methyl-2-oxobutanoic acid. L-Valine + Pyruvate <=> 3-Methyl-2-oxobutanoic acid + L-Alanine (R01215, EC 2.6.1.66). Catalysed by alanine-synthesizing transaminase: aspC (CulFRC11_2021).
- 2-Oxoglutarate <=> Succinyl-CoA. 2-Oxoglutarate + CoA + NAD+ <=> Succinyl-CoA + CO2 + NADH + H+ (R08549, EC 1.2.1.105). Catalysed by dihydrolipoyl dehydrogenase: lpd; multifunctional 2-oxoglutarate metabolism enzyme: odhA (CulFRC11_0851).
- L-Glutamate <=> L-Glutamyl 5-phosphate. ATP + L-Glutamate <=> ADP + L-Glutamyl 5-phosphate (R00239, EC 2.7.2.11). Catalysed by glutamate 5-kinase: proB (CulFRC11_1659).
- L-Glutamate <=> N-Acetyl-L-glutamate. Acetyl-CoA + L-Glutamate <=> CoA + N-Acetyl-L-glutamate (R00259, EC 2.3.1.1). Catalysed by glutamate N-acetyltransferase / amino-acid N-acetyltransferase: argJ (CulFRC11_1027); N-acetylglutamate synthase: CulFRC11_1917.
- N-Acetyl-L-glutamate <=> N-Acetyl-L-glutamate 5-phosphate. ATP + N-Acetyl-L-glutamate <=> ADP + N-Acetyl-L-glutamate 5-phosphate (R02649, EC 2.7.2.8). Catalysed by acetylglutamate kinase: argB (CulFRC11_1028).
- Uroporphyrinogen I <=> Coproporphyrinogen I. Uroporphyrinogen I <=> Coproporphyrinogen I + 4 CO2 (R04972, EC 4.1.1.37). Catalysed by uroporphyrinogen decarboxylase: hemE.
- Coproporphyrinogen III <=> Coproporphyrin III. Coproporphyrinogen III + 3 Oxygen <=> Coproporphyrin III + 3 Hydrogen peroxide (R04178, EC 1.3.3.15). Catalysed by protoporphyrinogen/coproporphyrinogen III oxidase: hemY.
- Protoporphyrin <=> Magnesium protoporphyrin. ATP + Protoporphyrin + Magnesium cation + H2O <=> ADP + Orthophosphate + Magnesium protoporphyrin + 2 H+ (R03877, EC 6.6.1.1). Catalysed by magnesium chelatase subunit I: CulFRC11_1375.
- Heme <=> Heme O. Heme + H2O + trans,trans-Farnesyl diphosphate <=> Heme O + Diphosphate (R07411, EC 2.5.1.141). Catalysed by heme o synthase: ctaB (CulFRC11_1180).
- Heme O <=> Heme A. Heme O + H2O + 2 Acceptor <=> Heme A + 2 Reduced acceptor (R07412, EC 1.17.99.9). Catalysed by heme a synthase: ctaA (CulFRC11_1179).
- Heme <=> Biliverdin. Heme + 6 Reduced ferredoxin + 3 Oxygen + 6 H+ <=> Biliverdin + Fe2+ + CO + 6 Oxidized ferredoxin + 3 H2O (R11579, EC 1.14.15.20). Catalysed by heme oxygenase (biliverdin-producing, ferredoxin): humO (CulFRC11_1555).
- 3-Phospho-D-glycerate <=> 3-Phospho-D-glyceroyl phosphate. ATP + 3-Phospho-D-glycerate <=> ADP + 3-Phospho-D-glyceroyl phosphate (R01512, EC 2.7.2.3). Catalysed by phosphoglycerate kinase: pgk (CulFRC11_1189).
- 3-Phospho-D-glycerate <=> 3-Phosphonooxypyruvate. 3-Phospho-D-glycerate + NAD+ <=> 3-Phosphonooxypyruvate + NADH + H+ (R01513, EC 1.1.1.95). Catalysed by D-3-phosphoglycerate dehydrogenase / 2-oxoglutarate reductase: serA (CulFRC11_0954).
- L-Serine <=> Pyruvate. L-Serine <=> Pyruvate + Ammonia (R00220, EC 4.3.1.17, 4.3.1.19). Catalysed by L-serine dehydratase: sdaA (CulFRC11_0414), sdaB (CulFRC11_1240); threonine dehydratase: ilvA (CulFRC11_1465).
- L-Serine <=> O-Phospho-L-serine. O-Phospho-L-serine + H2O <=> L-Serine + Orthophosphate (R00582, EC 3.1.3.3). Catalysed by phosphoserine phosphatase: serB2 (CulFRC11_1741).
- O-Phospho-L-serine <=> 3-Phosphonooxypyruvate. O-Phospho-L-serine + 2-Oxoglutarate <=> 3-Phosphonooxypyruvate + L-Glutamate (R04173, EC 2.6.1.52). Catalysed by phosphoserine aminotransferase: serC (CulFRC11_0650).
- L-Serine <=> L-Cysteine. L-Serine + Hydrogen sulfide <=> L-Cysteine + H2O (R00891, EC 4.2.1.22). Catalysed by cystathionine beta-synthase: cbs (CulFRC11_0666).
- L-Serine <=> L-Cystathionine. L-Serine + L-Homocysteine <=> L-Cystathionine + H2O (R01290, EC 4.2.1.22). Catalysed by cystathionine beta-synthase: cbs.
- L-Homocysteine <=> L-Methionine. 5-Methyltetrahydrofolate + L-Homocysteine <=> Tetrahydrofolate + L-Methionine (R00946, EC 2.1.1.13). Catalysed by 5-methyltetrahydrofolate--homocysteine methyltransferase: metH (CulFRC11_1131).
- 2-(2'-Methylthio)ethylmalic acid <=> 3-(2'-Methylthio)ethylmalic acid (R08620, EC 4.2.1.170). Catalysed by 3-isopropylmalate/(R)-2-methylmalate dehydratase large subunit: leuC.
- 2-Oxo-5-methylthiopentanoic acid <=> Homomethionine. 2-Oxo-5-methylthiopentanoic acid + L-Amino acid <=> Homomethionine + 2-Oxo acid (R08622, EC 2.6.1.-). Catalysed by branched-chain amino acid aminotransferase: ilvE.
- D-Glycerate <=> 2-Phospho-D-glycerate. D-Glycerate + ATP <=> 2-Phospho-D-glycerate + ADP (R08572, EC 2.7.1.165). Catalysed by glycerate 2-kinase: glxK (CulFRC11_1433).
- 2-Phospho-D-glycerate <=> Phosphoenolpyruvate. 2-Phospho-D-glycerate <=> Phosphoenolpyruvate + H2O (R00658, EC 4.2.1.11). Catalysed by enolase 1/2/3: eno (CulFRC11_0763).
- 2-Phospho-D-glycerate <=> 3-Phospho-D-glycerate (R01518, EC 5.4.2.11). Catalysed by 2,3-bisphosphoglycerate-dependent phosphoglycerate mutase: gpmA (CulFRC11_0300).
- Ammonia <=> L-Glutamine. L-Glutamine + H2O <=> L-Glutamate + Ammonia (R00256, EC 3.5.1.2, 6.3.5.5). Catalysed by carbamoyl-phosphate synthase large subunit: carB; carbamoyl-phosphate synthase small subunit: carA; phosphoribosylformylglycinamidine synthase subunit PurQ / glutaminase: purQ (CulFRC11_1815).
- L-Proline <=> (S)-1-Pyrroline-5-carboxylate. L-Proline + NAD+ <=> (S)-1-Pyrroline-5-carboxylate + NADH + H+ (R01248, EC 1.5.1.2). Catalysed by pyrroline-5-carboxylate reductase: CulFRC11_0306.
- L-Proline <=> (S)-1-Pyrroline-5-carboxylate. L-Proline + NADP+ <=> (S)-1-Pyrroline-5-carboxylate + NADPH + H+ (R01251, EC 1.5.1.2). Catalysed by pyrroline-5-carboxylate reductase: CulFRC11_0306.
- ATP + Glycerol <=> ADP + sn-Glycerol 3-phosphate (R00847, EC 2.7.1.30). Catalysed by glycerol kinase: glpK (CulFRC11_0137).
- Links sn-Glycerol 3-phosphate and Glycerol. sn-Glycerol 3-phosphate + H2O <=> Glycerol + Orthophosphate (R00841, EC 3.1.3.21). Catalysed by glycerol-1-phosphatase: nagD (CulFRC11_1040).
- Links Triacylglycerol and 1,2-Diacyl-sn-glycerol. Triacylglycerol + H2O <=> 1,2-Diacyl-sn-glycerol + Fatty acid (R02250, EC 3.1.1.3). Catalysed by triacylglycerol lipase: lip (CulFRC11_0112).
- Phosphatidate <=> CDP-diacylglycerol. CTP + Phosphatidate <=> Diphosphate + CDP-diacylglycerol (R01799, EC 2.7.7.41). Catalysed by phosphatidate cytidylyltransferase: cdsA (CulFRC11_1390).
- Phosphatidate <=> 1-Acyl-sn-glycerol 3-phosphate. Phosphatidate + CoA <=> 1-Acyl-sn-glycerol 3-phosphate + Acyl-CoA (R02241, EC 2.3.1.51). Catalysed by 1-acyl-sn-glycerol-3-phosphate acyltransferase: plsC (CulFRC11_1506).
- Links Triacylglycerol and 1,2-Diacyl-sn-glycerol. Triacylglycerol + CoA <=> 1,2-Diacyl-sn-glycerol + Acyl-CoA (R02251, EC 2.3.1.20). Catalysed by diacylglycerol O-acyltransferase / trehalose O-mycolyltransferase / mycolyltransferase Ag85: cmtB (CulFRC11_2062).
- ADP <=> ATP. ATP + NDP <=> ADP + Nucleoside triphosphate (R00331, EC 2.7.4.6). Catalysed by nucleoside-diphosphate kinase: ndk (CulFRC11_1665).
- L-Glutamate 5-semialdehyde <=> L-Glutamyl 5-phosphate. L-Glutamate 5-semialdehyde + Orthophosphate + NADP+ <=> L-Glutamyl 5-phosphate + NADPH + H+ (R03313, EC 1.2.1.41). Catalysed by glutamate-5-semialdehyde dehydrogenase: proA (CulFRC11_1655).
- N-Acetyl-L-glutamate 5-semialdehyde <=> N-Acetyl-L-glutamate 5-phosphate. N-Acetyl-L-glutamate 5-semialdehyde + Orthophosphate + NADP+ <=> N-Acetyl-L-glutamate 5-phosphate + NADPH + H+ (R03443, EC 1.2.1.38). Catalysed by N-acetyl-gamma-glutamyl-phosphate reductase: argC (CulFRC11_1026).
- sn-Glycerol 3-phosphate <=> Glycerone phosphate. sn-Glycerol 3-phosphate + NAD+ <=> Glycerone phosphate + NADH + H+ (R00842, EC 1.1.1.94). Catalysed by glycerol-3-phosphate dehydrogenase (NAD(P)+): gpsA (CulFRC11_0986).
- sn-Glycerol 3-phosphate <=> Glycerone phosphate. sn-Glycerol 3-phosphate + NADP+ <=> Glycerone phosphate + NADPH + H+ (R00844, EC 1.1.1.94). Catalysed by glycerol-3-phosphate dehydrogenase (NAD(P)+): gpsA.
- sn-Glycerol 3-phosphate <=> Glycerone phosphate. sn-Glycerol 3-phosphate + FAD <=> Glycerone phosphate + FADH2 (R00848, EC 1.1.5.3). Catalysed by glycerol-3-phosphate dehydrogenase: glpD (CulFRC11_1964).
- D-Ribulose 5-phosphate <=> D-Xylulose 5-phosphate (R01529, EC 5.1.3.1). Catalysed by ribulose-phosphate 3-epimerase: rpe (CulFRC11_1200).
- 2-Polyprenyl-6-methoxy-1,4-benzoquinone <=> 2-Polyprenyl-3-methyl-6-methoxy-1,4-benzoquinone. 2-Polyprenyl-6-methoxy-1,4-benzoquinone + S-Adenosyl-L-methionine <=> 2-Polyprenyl-3-methyl-6-methoxy-1,4-benzoquinone + S-Adenosyl-L-homocysteine (R08774). Catalysed by demethylmenaquinone methyltransferase / 2-methoxy-6-polyprenyl-1,4-benzoquinol methylase: ubiE.
- D-Fructose 6-phosphate <=> D-Fructose 1,6-bisphosphate. ATP + D-Fructose 6-phosphate <=> ADP + D-Fructose 1,6-bisphosphate (R00756, EC 2.7.1.11). Catalysed by ATP-dependent phosphofructokinase / diphosphate-dependent phosphofructokinase: pfkA (CulFRC11_0936).
- D-Fructose 1,6-bisphosphate <=> Glycerone phosphate + D-Glyceraldehyde 3-phosphate (R01068, EC 4.1.2.13). Catalysed by fructose-bisphosphate aldolase, class II: fbaA (CulFRC11_1958).
- D-Glyceraldehyde 3-phosphate <=> Glycerone phosphate (R01015, EC 5.3.1.1). Catalysed by triosephosphate isomerase (TIM): tpiA (CulFRC11_1188).
- D-Glyceraldehyde 3-phosphate <=> 3-Phospho-D-glyceroyl phosphate. D-Glyceraldehyde 3-phosphate + Orthophosphate + NAD+ <=> 3-Phospho-D-glyceroyl phosphate + NADH + H+ (R01061, EC 1.2.1.12). Catalysed by glyceraldehyde 3-phosphate dehydrogenase (phosphorylating): gap (CulFRC11_0740), gapA (CulFRC11_1190).
- D-Glyceraldehyde 3-phosphate + D-Fructose 6-phosphate <=> D-Erythrose 4-phosphate + D-Xylulose 5-phosphate. D-Fructose 6-phosphate + D-Glyceraldehyde 3-phosphate <=> D-Erythrose 4-phosphate + D-Xylulose 5-phosphate (R01067, EC 2.2.1.1). Catalysed by transketolase: tkt (CulFRC11_1181).
- D-Glyceraldehyde 3-phosphate + Sedoheptulose 7-phosphate <=> D-Xylulose 5-phosphate + D-Ribose 5-phosphate. Sedoheptulose 7-phosphate + D-Glyceraldehyde 3-phosphate <=> D-Ribose 5-phosphate + D-Xylulose 5-phosphate (R01641, EC 2.2.1.1). Catalysed by transketolase: tkt.
- D-Ribose 5-phosphate <=> 5-Phospho-alpha-D-ribose 1-diphosphate. ATP + D-Ribose 5-phosphate <=> AMP + 5-Phospho-alpha-D-ribose 1-diphosphate (R01049, EC 2.7.6.1). Catalysed by ribose-phosphate pyrophosphokinase: prs (CulFRC11_0752).
- D-Ribose 5-phosphate <=> D-Ribulose 5-phosphate (R01056, EC 5.3.1.6). Catalysed by ribose 5-phosphate isomerase B: ripB (CulFRC11_1682).
- D-Glyceraldehyde 3-phosphate + Sedoheptulose 7-phosphate <=> D-Erythrose 4-phosphate + D-Fructose 6-phosphate. Sedoheptulose 7-phosphate + D-Glyceraldehyde 3-phosphate <=> D-Erythrose 4-phosphate + D-Fructose 6-phosphate (R08575, EC 2.2.1.2). Catalysed by transaldolase: tal (CulFRC11_1182).
- D-Fructose 6-phosphate <=> D-Fructose 1,6-bisphosphate. D-Fructose 1,6-bisphosphate + H2O <=> D-Fructose 6-phosphate + Orthophosphate (R00762, EC 3.1.3.11). Catalysed by fructose-1,6-bisphosphatase II: glpX (CulFRC11_0789).
- D-Fructose 6-phosphate <=> D-Fructose 1,6-bisphosphate. Diphosphate + D-Fructose 6-phosphate <=> Orthophosphate + D-Fructose 1,6-bisphosphate (R00764, EC 2.7.1.90). Catalysed by ATP-dependent phosphofructokinase / diphosphate-dependent phosphofructokinase: pfkA.
- 2-Oxoadipate <=> Glutaryl-CoA. 2-Oxoadipate + CoA + NAD+ <=> Glutaryl-CoA + CO2 + NADH + H+ (R01933, EC 1.2.1.-). Catalysed by dihydrolipoyl dehydrogenase: lpd.
- Indole <=> L-Tryptophan. L-Serine + Indole <=> L-Tryptophan + H2O (R00674, EC 4.2.1.20). Catalysed by tryptophan synthase alpha chain: trpA; tryptophan synthase beta chain: trpB.
- Propanoyl-CoA <=> (S)-Methylmalonyl-CoA. ATP + Propanoyl-CoA + HCO3- <=> ADP + Orthophosphate + (S)-Methylmalonyl-CoA (R01859, EC 6.4.1.3). Catalysed by acetyl-CoA/propionyl-CoA/long-chain acyl-CoA carboxylase, biotin carboxylase, biotin carboxyl carrier protein: accBC; propionyl-CoA/long-chain acyl-CoA carboxylase carboxyl transferase subunit: pccB1 (CulFRC11_0537), pccB2 (CulFRC11_0538); acyl-CoA carboxylase epsilon subunit: accE (CulFRC11_0536).
- Prephenate <=> 3-(4-Hydroxyphenyl)pyruvate. Prephenate + NAD+ <=> 3-(4-Hydroxyphenyl)pyruvate + CO2 + NADH + H+ (R01728, EC 1.3.1.12). Catalysed by prephenate dehydrogenase: tyrA (CulFRC11_0181).
- Isocitrate <=> Oxalosuccinate. Isocitrate + NADP+ <=> Oxalosuccinate + NADPH + H+ (R01899, EC 1.1.1.42). Catalysed by isocitrate dehydrogenase: icd (CulFRC11_0507).
- Oxalosuccinate <=> 2-Oxoglutarate. Oxalosuccinate <=> 2-Oxoglutarate + CO2 (R00268, EC 1.1.1.42). Catalysed by isocitrate dehydrogenase: icd.
- (S)-Malate <=> Oxaloacetate. (S)-Malate + Quinone <=> Oxaloacetate + Hydroquinone (R00361, EC 1.1.5.4). Catalysed by malate dehydrogenase (quinone): mqo (CulFRC11_1376).
- (S)-Malate <=> Fumarate. (S)-Malate <=> Fumarate + H2O (R01082, EC 4.2.1.2). Catalysed by fumarate hydratase, class II: fumC (CulFRC11_0788).
- D-Glucose 1-phosphate <=> alpha-D-Glucose 6-phosphate (R00959, EC 5.4.2.2). Catalysed by phosphoglucomutase: pgm (CulFRC11_1767).
- alpha-D-Glucose 6-phosphate <=> beta-D-Glucose 6-phosphate (R02739, EC 5.1.3.15, 5.3.1.9). Catalysed by glucose-6-phosphate 1-epimerase: CulFRC11_2173; glucose-6-phosphate isomerase: pgi (CulFRC11_0687).
- beta-D-Glucose 6-phosphate <=> D-Glucono-1,5-lactone 6-phosphate. beta-D-Glucose 6-phosphate + NADP+ <=> D-Glucono-1,5-lactone 6-phosphate + NADPH + H+ (R02736, EC 1.1.1.363, 1.1.1.49). Catalysed by glucose-6-phosphate 1-dehydrogenase: zwf (CulFRC11_1183).
- D-Glucono-1,5-lactone 6-phosphate <=> 6-Phospho-D-gluconate. D-Glucono-1,5-lactone 6-phosphate + H2O <=> 6-Phospho-D-gluconate (R02035, EC 3.1.1.31). Catalysed by 6-phosphogluconolactonase: pgl (CulFRC11_1185).
- 6-Phospho-D-gluconate <=> D-Ribulose 5-phosphate. 6-Phospho-D-gluconate + NADP+ <=> D-Ribulose 5-phosphate + CO2 + NADPH + H+ (R01528, EC 1.1.1.44). Catalysed by 6-phosphogluconate dehydrogenase: gnd (CulFRC11_1083).
- 6-Phospho-D-gluconate <=> D-Ribulose 5-phosphate. 6-Phospho-D-gluconate + NAD+ <=> D-Ribulose 5-phosphate + CO2 + NADH + H+ (R10221, EC 1.1.1.343). Catalysed by 6-phosphogluconate dehydrogenase: gnd.
- beta-D-Glucose 6-phosphate <=> D-Glucono-1,5-lactone 6-phosphate. beta-D-Glucose 6-phosphate + NAD+ <=> D-Glucono-1,5-lactone 6-phosphate + NADH + H+ (R10907, EC 1.1.1.363). Catalysed by glucose-6-phosphate 1-dehydrogenase: zwf.
- alpha-D-Glucose 6-phosphate <=> beta-D-Fructose 6-phosphate (R02740, EC 5.3.1.9). Catalysed by glucose-6-phosphate isomerase: pgi.
- alpha-D-Glucose 6-phosphate <=> D-Fructose 6-phosphate (R13199, EC 5.3.1.9). Catalysed by glucose-6-phosphate isomerase: pgi.
- D-Glucose 1-phosphate <=> D-Glucose 6-phosphate (R08639, EC 5.4.2.2). Catalysed by phosphoglucomutase: pgm.
- D-Glucose 6-phosphate <=> D-Glucose. ATP + D-Glucose <=> ADP + D-Glucose 6-phosphate (R00299, EC 2.7.1.2). Catalysed by glucokinase: glk (CulFRC11_1507), nanK (CulFRC11_2164).
- D-Gluconic acid <=> 6-Phospho-D-gluconate. ATP + D-Gluconic acid <=> ADP + 6-Phospho-D-gluconate (R01737, EC 2.7.1.12). Catalysed by gluconokinase: idnK (CulFRC11_0189).
- D-Glucose 6-phosphate <=> D-Fructose 6-phosphate (R00771, EC 5.3.1.9). Catalysed by glucose-6-phosphate isomerase: pgi.
- D-Glucose 6-phosphate <=> 1D-myo-Inositol 3-phosphate (R07324, EC 5.5.1.4). Catalysed by myo-inositol-1-phosphate synthase: ino1 (CulFRC11_0097).
- 1D-myo-Inositol 3-phosphate <=> myo-Inositol. 1D-myo-Inositol 3-phosphate + H2O <=> myo-Inositol + Orthophosphate (R01187, EC 3.1.3.25). Catalysed by myo-inositol-1(or 4)-monophosphatase: suhB (CulFRC11_1290), impA2 (CulFRC11_1445).
- Starch <=> D-Glucose 1-phosphate. Starch + Orthophosphate <=> Amylose + D-Glucose 1-phosphate (R02111, EC 2.4.1.1). Catalysed by glycogen phosphorylase: glgP (CulFRC11_1437); 4-alpha-glucanotransferase: malQ (CulFRC11_1611); pullulanase: pulA (CulFRC11_0751).
- Starch <=> Maltose + Dextrin. Starch <=> Dextrin + Maltose (R02112, EC 3.2.1.1). Catalysed by alpha-amylase: CulFRC11_0095.
- Maltodextrin <=> Maltose. Maltodextrin + H2O <=> Maltose (R11262, EC 3.2.1.1). Catalysed by alpha-amylase: CulFRC11_0095.
- L-Homoserine <=> O-Succinyl-L-homoserine. Succinyl-CoA + L-Homoserine <=> CoA + O-Succinyl-L-homoserine (R01777, EC 2.3.1.46). Catalysed by homoserine O-acetyltransferase/O-succinyltransferase: metX (CulFRC11_0499).
- Succinate <=> Fumarate. Quinone + Succinate <=> Hydroquinone + Fumarate (R02164, EC 1.3.5.1). Catalysed by succinate dehydrogenase flavoprotein subunit: sdhA (CulFRC11_0285); succinate dehydrogenase iron-sulfur subunit: sdhB (CulFRC11_0286); succinate dehydrogenase cytochrome b subunit: sdhC (CulFRC11_0284).
- Succinate <=> Succinyl-CoA. Succinyl-CoA + Acetate <=> Acetyl-CoA + Succinate (R10343, EC 2.8.3.18). Catalysed by succinyl-CoA:acetate CoA-transferase: cat (CulFRC11_1793).
- L-Threonine <=> 2-Oxobutanoate. L-Threonine <=> 2-Oxobutanoate + Ammonia (R00996, EC 4.3.1.19). Catalysed by threonine dehydratase: ilvA.
- Fe-coproporphyrin III <=> Coproporphyrin III. Fe-coproporphyrin III + 2 H+ <=> Coproporphyrin III + Fe2+ (R11329, EC 4.99.1.9). Catalysed by protoporphyrin/coproporphyrin ferrochelatase: hemH.
- Aminofructose 6-phosphate <=> Iminoerythrose 4-phosphate. Aminofructose 6-phosphate + D-Ribose 5-phosphate <=> Iminoerythrose 4-phosphate + Sedoheptulose 7-phosphate (R06590, EC 2.2.1.1). Catalysed by transketolase: tkt.
- AMP <=> ADP. ATP + AMP <=> 2 ADP (R00127, EC 2.7.4.3). Catalysed by adenylate kinase: adk (CulFRC11_0433).
- IMP <=> 1-(5'-Phosphoribosyl)-5-formamido-4-imidazolecarboxamide. IMP + H2O <=> 1-(5'-Phosphoribosyl)-5-formamido-4-imidazolecarboxamide (R01127, EC 3.5.4.10). Catalysed by phosphoribosylaminoimidazolecarboxamide formyltransferase / IMP cyclohydrolase: purH (CulFRC11_0694).
- IMP <=> Xanthosine 5'-phosphate. IMP + NAD+ + H2O <=> Xanthosine 5'-phosphate + NADH + H+ (R01130, EC 1.1.1.205). Catalysed by IMP dehydrogenase: guaB (CulFRC11_0474), guaB2 (CulFRC11_0475).
- Xanthosine 5'-phosphate <=> Xanthine. Xanthosine 5'-phosphate + Diphosphate <=> Xanthine + 5-Phospho-alpha-D-ribose 1-diphosphate (R02142, EC 2.4.2.8). Catalysed by hypoxanthine phosphoribosyltransferase: hpt (CulFRC11_1884).
- Xanthosine 5'-phosphate <=> Xanthosine. Xanthosine 5'-phosphate + H2O <=> Xanthosine + Orthophosphate (R02719, EC 3.1.3.5). Catalysed by 5'-nucleotidase: CulFRC11_1576.
- Xanthosine <=> Xanthine. Xanthosine + Orthophosphate <=> Xanthine + alpha-D-Ribose 1-phosphate (R02297, EC 2.4.2.1). Catalysed by purine-nucleoside phosphorylase: deoD (CulFRC11_0212).
- L-Asparagine <=> L-Aspartate. L-Asparagine + H2O <=> L-Aspartate + Ammonia (R00485, EC 3.5.1.1). Catalysed by L-asparaginase: ansA1 (CulFRC11_0415), ansA2 (CulFRC11_1473).
- L-Asparagine <=> L-Aspartate. ATP + L-Aspartate + L-Glutamine + H2O <=> AMP + Diphosphate + L-Asparagine + L-Glutamate (R00578, EC 6.3.5.4). Catalysed by asparagine synthase (glutamine-hydrolysing): asnB (CulFRC11_1519).
- (S)-Lactate <=> Pyruvate. (S)-Lactate + NAD+ <=> Pyruvate + NADH + H+ (R00703, EC 1.1.1.27). Catalysed by L-lactate dehydrogenase: ldh1 (CulFRC11_0344), ldh2 (CulFRC11_2095).
- Ethanol <=> Acetaldehyde. Ethanol + NAD+ <=> Acetaldehyde + NADH + H+ (R00754, EC 1.1.1.1). Catalysed by alcohol dehydrogenase, propanol-preferring: adhA (CulFRC11_1989).
- 5-Phosphoribosylamine <=> 5-Phospho-alpha-D-ribose 1-diphosphate. 5-Phosphoribosylamine + Diphosphate + L-Glutamate <=> L-Glutamine + 5-Phospho-alpha-D-ribose 1-diphosphate + H2O (R01072, EC 2.4.2.14). Catalysed by amidophosphoribosyltransferase: purF (CulFRC11_1809).
- L-Leucine <=> 4-Methyl-2-oxopentanoate. L-Leucine + 2-Oxoglutarate <=> 4-Methyl-2-oxopentanoate + L-Glutamate (R01090, EC 2.6.1.42). Catalysed by branched-chain amino acid aminotransferase: ilvE.
- alpha-D-Glucose <=> beta-D-Glucose (R01602, EC 5.1.3.3). Catalysed by aldose 1-epimerase: yihR (CulFRC11_0860).
- beta-D-Glucose <=> beta-D-Glucose 6-phosphate. ATP + beta-D-Glucose <=> ADP + beta-D-Glucose 6-phosphate (R01600, EC 2.7.1.2). Catalysed by glucokinase: glk, nanK.
- beta-D-Glucose <=> beta-D-Glucose 6-phosphate. Polyphosphate + beta-D-Glucose <=> Polyphosphate + beta-D-Glucose 6-phosphate (R02187, EC 2.7.1.63). Catalysed by polyphosphate glucokinase: ppgK (CulFRC11_1291).
- Apo-[acyl-carrier protein] <=> Acyl-carrier protein. CoA + Apo-[acyl-carrier protein] <=> Adenosine 3',5'-bisphosphate + Acyl-carrier protein (R01625, EC 2.7.8.7). Catalysed by holo-[acyl-carrier protein] synthase: acpS (CulFRC11_1722); enterobactin synthetase component D / holo-[acyl-carrier protein] synthase: entD.
- alpha-D-Glucose <=> alpha-D-Glucose 6-phosphate. ATP + alpha-D-Glucose <=> ADP + alpha-D-Glucose 6-phosphate (R01786, EC 2.7.1.2). Catalysed by glucokinase: glk, nanK.
- alpha-D-Glucose <=> alpha-D-Glucose 6-phosphate. Polyphosphate + alpha-D-Glucose <=> Polyphosphate + alpha-D-Glucose 6-phosphate (R02189, EC 2.7.1.63). Catalysed by polyphosphate glucokinase: ppgK.
- N-Acetylornithine <=> N-Acetyl-L-glutamate 5-semialdehyde. N-Acetylornithine + 2-Oxoglutarate <=> N-Acetyl-L-glutamate 5-semialdehyde + L-Glutamate (R02283, EC 2.6.1.11). Catalysed by acetylornithine/N-succinyldiaminopimelate aminotransferase: argD (CulFRC11_1029).
- 5-Phosphoribosylamine <=> 5'-Phosphoribosylglycinamide. ATP + 5-Phosphoribosylamine + Glycine <=> ADP + Orthophosphate + 5'-Phosphoribosylglycinamide (R04144, EC 6.3.4.13). Catalysed by phosphoribosylamine---glycine ligase: purD (CulFRC11_1825).
- 5'-Phosphoribosylglycinamide <=> 5'-Phosphoribosyl-N-formylglycinamide. 10-Formyltetrahydrofolate + 5'-Phosphoribosylglycinamide <=> Tetrahydrofolate + 5'-Phosphoribosyl-N-formylglycinamide (R04325, EC 2.1.2.2). Catalysed by phosphoribosylglycinamide formyltransferase 1: purN (CulFRC11_0693).
- 5'-Phosphoribosyl-N-formylglycinamide <=> 2-(Formamido)-N1-(5'-phosphoribosyl)acetamidine. ATP + 5'-Phosphoribosyl-N-formylglycinamide + L-Glutamine + H2O <=> ADP + Orthophosphate + 2-(Formamido)-N1-(5'-phosphoribosyl)acetamidine + L-Glutamate (R04463, EC 6.3.5.3). Catalysed by phosphoribosylformylglycinamidine synthase subunit PurS: purS (CulFRC11_1816); phosphoribosylformylglycinamidine synthase subunit PurQ / glutaminase: purQ; phosphoribosylformylglycinamidine synthase subunit PurL: purL (CulFRC11_1814).
- 2-(Formamido)-N1-(5'-phosphoribosyl)acetamidine <=> Aminoimidazole ribotide. ATP + 2-(Formamido)-N1-(5'-phosphoribosyl)acetamidine <=> ADP + Orthophosphate + Aminoimidazole ribotide (R04208, EC 6.3.3.1). Catalysed by phosphoribosylformylglycinamidine cyclo-ligase: purM (CulFRC11_1808).
- Aminoimidazole ribotide <=> 5-Carboxyamino-1-(5-phospho-D-ribosyl)imidazole. ATP + Aminoimidazole ribotide + HCO3- <=> ADP + Orthophosphate + 5-Carboxyamino-1-(5-phospho-D-ribosyl)imidazole (R07404, EC 6.3.4.18). Catalysed by 5-(carboxyamino)imidazole ribonucleotide synthase: purK (CulFRC11_0544).
- 5-Carboxyamino-1-(5-phospho-D-ribosyl)imidazole <=> 1-(5-Phospho-D-ribosyl)-5-amino-4-imidazolecarboxylate (R07405, EC 5.4.99.18). Catalysed by 5-(carboxyamino)imidazole ribonucleotide mutase: purE (CulFRC11_0545).
- 1-(5-Phospho-D-ribosyl)-5-amino-4-imidazolecarboxylate <=> 1-(5'-Phosphoribosyl)-5-amino-4-(N-succinocarboxamide)-imidazole. ATP + 1-(5-Phospho-D-ribosyl)-5-amino-4-imidazolecarboxylate + L-Aspartate <=> ADP + Orthophosphate + 1-(5'-Phosphoribosyl)-5-amino-4-(N-succinocarboxamide)-imidazole (R04591, EC 6.3.2.6). Catalysed by phosphoribosylaminoimidazole-succinocarboxamide synthase: purC (CulFRC11_1821).
- 1-(5'-Phosphoribosyl)-5-amino-4-(N-succinocarboxamide)-imidazole <=> 1-(5'-Phosphoribosyl)-5-amino-4-imidazolecarboxamide. 1-(5'-Phosphoribosyl)-5-amino-4-(N-succinocarboxamide)-imidazole <=> Fumarate + 1-(5'-Phosphoribosyl)-5-amino-4-imidazolecarboxamide (R04559, EC 4.3.2.2). Catalysed by adenylosuccinate lyase: purB (CulFRC11_1822).
- 1-(5'-Phosphoribosyl)-5-amino-4-imidazolecarboxamide <=> 1-(5'-Phosphoribosyl)-5-formamido-4-imidazolecarboxamide. 10-Formyltetrahydrofolate + 1-(5'-Phosphoribosyl)-5-amino-4-imidazolecarboxamide <=> Tetrahydrofolate + 1-(5'-Phosphoribosyl)-5-formamido-4-imidazolecarboxamide (R04560, EC 2.1.2.3). Catalysed by phosphoribosylaminoimidazolecarboxamide formyltransferase / IMP cyclohydrolase: purH.
- 5'-Phosphoribosylglycinamide <=> 5'-Phosphoribosyl-N-formylglycinamide. Formate + ATP + 5'-Phosphoribosylglycinamide <=> ADP + Orthophosphate + 5'-Phosphoribosyl-N-formylglycinamide (R06974, EC 6.3.1.21). Catalysed by phosphoribosylglycinamide formyltransferase 2: purT (CulFRC11_1931).
- 2-Octaprenyl-6-methoxy-1,4-benzoquinone <=> 2-Octaprenyl-3-methyl-6-methoxy-1,4-benzoquinone. 2-Octaprenyl-6-methoxy-1,4-benzoquinone + S-Adenosyl-L-methionine <=> 2-Octaprenyl-3-methyl-6-methoxy-1,4-benzoquinone + S-Adenosyl-L-homocysteine (R04990). Catalysed by demethylmenaquinone methyltransferase / 2-methoxy-6-polyprenyl-1,4-benzoquinol methylase: ubiE.
- Very-long-chain acyl-CoA <=> Very-long-chain alpha-carboxyacyl-CoA. ATP + Very-long-chain acyl-CoA + HCO3- <=> ADP + Orthophosphate + Very-long-chain alpha-carboxyacyl-CoA (R13256, EC 6.4.1.-). Catalysed by acetyl-CoA/propionyl-CoA/long-chain acyl-CoA carboxylase, biotin carboxylase, biotin carboxyl carrier protein: accBC; long-chain acyl-CoA carboxylase carboxyl transferase subunit: accD (CulFRC11_2055); propionyl-CoA/long-chain acyl-CoA carboxylase carboxyl transferase subunit: pccB1, pccB2; acyl-CoA carboxylase epsilon subunit: accE.
- Meromycolic acid <=> Meromycoloyl-[acp Pks13]. ATP + Meromycolic acid + Acyl-carrier protein <=> AMP + Diphosphate + Meromycoloyl-[acp Pks13] (R13274, EC 6.2.1.-). Catalysed by fatty acyl-AMP ligase FadD32: fadD (CulFRC11_2057).
- Trehalose mycolic-beta-ketoester <=> Trehalose monomycolate. Trehalose monomycolate + NADP+ <=> Trehalose mycolic-beta-ketoester + NADPH + H+ (R13276). Catalysed by mycolic acid reductase: CulFRC11_1710.
- Trehalose monomycolate <=> Trehalose dimycolate + alpha,alpha-Trehalose. 2 Trehalose monomycolate <=> alpha,alpha-Trehalose + Trehalose dimycolate (R13277, EC 2.3.1.122). Catalysed by diacylglycerol O-acyltransferase / trehalose O-mycolyltransferase / mycolyltransferase Ag85: cmtB.
- Links Sinigrin and Sinigrin-6-phosphate. Sinigrin + Protein N(pi)-phospho-L-histidine <=> Sinigrin-6-phosphate + Protein histidine (R13791, EC 2.7.1.-). Catalysed by beta-glucoside PTS system EIICBA component: ptsG (CulFRC11_1010).
- UDP-glucose <=> D-Glucose 1-phosphate. UTP + D-Glucose 1-phosphate <=> Diphosphate + UDP-glucose (R00289, EC 2.7.7.9). Catalysed by UTP--glucose-1-phosphate uridylyltransferase: galU (CulFRC11_0715).
- Sucrose <=> D-Fructose. Sucrose + H2O <=> D-Fructose + D-Glucose (R00801, EC 3.2.1.20, 3.2.1.26). Catalysed by alpha-glucosidase: malL (CulFRC11_0066); beta-fructofuranosidase: scrB (CulFRC11_0839).
- UDP-glucose <=> alpha,alpha'-Trehalose 6-phosphate. UDP-glucose + alpha-D-Glucose 6-phosphate <=> UDP + alpha,alpha'-Trehalose 6-phosphate (R02737, EC 2.4.1.15). Catalysed by trehalose 6-phosphate synthase: otsA (CulFRC11_1842).
- alpha,alpha'-Trehalose 6-phosphate <=> alpha,alpha-Trehalose. alpha,alpha'-Trehalose 6-phosphate + H2O <=> alpha,alpha-Trehalose + Orthophosphate (R02778, EC 3.1.3.12). Catalysed by trehalose 6-phosphate phosphatase: otsB (CulFRC11_1844).
- Prephytoene diphosphate <=> all-trans-Phytoene + Diphosphate (R07270, EC 2.5.1.32). Catalysed by 15-cis-phytoene synthase: crtB.
- Enzyme N6-(dihydrolipoyl)lysine + NAD+ <=> Enzyme N6-(lipoyl)lysine + NADH + H+ (R07618, EC 1.8.1.4). Catalysed by dihydrolipoyl dehydrogenase: lpd.

[Other genes on the map]
- ppsA (CulFRC11_2056): Phthiocerol synthesis polyketide synthase type I [K12437]

[Modules complete in this genome]
- Valine/isoleucine biosynthesis, pyruvate => valine / 2-oxobutanoate => isoleucine (M00019)
- Cysteine biosynthesis, serine => cysteine (M00021)
- Shikimate pathway, phosphoenolpyruvate + erythrose-4P => chorismate (M00022)
- Tryptophan biosynthesis, chorismate => tryptophan (M00023)
- C10-C20 isoprenoid biosynthesis, bacteria (M00364)
- C10-C20 isoprenoid biosynthesis, archaea (M00365)
- Histidine biosynthesis, PRPP => histidine (M00026)
- Threonine biosynthesis, aspartate => homoserine => threonine (M00018)
- C5 isoprenoid biosynthesis, non-mevalonate pathway (M00096)
- Leucine biosynthesis, 2-oxoisovalerate => 2-oxoisocaproate (M00432)
- dTDP-L-Rha biosynthesis, Glc-1P => dTDP-L-Rha (M00793)

[Related pathways]
- Glycolysis / Gluconeogenesis; Citrate cycle (TCA cycle); Pentose phosphate pathway; Ascorbate and aldarate metabolism; Mycolic acid biosynthesis; Ubiquinone and other terpenoid-quinone biosynthesis; Arginine biosynthesis; Purine metabolism; Alanine, aspartate and glutamate metabolism; Glycine, serine and threonine metabolism; Monobactam biosynthesis; Cysteine and methionine metabolism; Valine, leucine and isoleucine degradation; Valine, leucine and isoleucine biosynthesis; Lysine biosynthesis; Carbapenem biosynthesis; Histidine metabolism; Tryptophan metabolism; Phenylalanine, tyrosine and tryptophan biosynthesis; Novobiocin biosynthesis; Cyanoamino acid metabolism; Starch and sucrose metabolism; Streptomycin biosynthesis; Polyketide sugar unit biosynthesis; Acarbose and validamycin biosynthesis; Glycerophospholipid metabolism; Glyoxylate and dicarboxylate metabolism; Butanoate metabolism; Riboflavin metabolism; Pantothenate and CoA biosynthesis; Porphyrin metabolism; Terpenoid backbone biosynthesis; Carotenoid biosynthesis; Biosynthesis of various plant secondary metabolites; Biosynthesis of siderophore group nonribosomal peptides
